Pathway: Non-homologous end-joining - Mycobacterium tuberculosis CDC1551
KEGG pathway mtc03450
Organism: Mycobacterium tuberculosis CDC1551 (Prokaryotes > Bacteria > Actinomycetota > Mycobacterium)
The steps and any description are KEGG's general ones. This genome's genes are matched to them by orthology.
Class: Genetic Information Processing > Replication and repair

Genes:
* MT0964: conserved hypothetical protein [K10979]
* MT0965: conserved hypothetical protein/DNA ligase [K01971; EC 6.5.1.1]
